One subsystem of Path2Models BMID000000141161, a genome-scale metabolic model of Ehrlichia chaffeensis (strain Arkansas): 27 reactions and 13 genes.
The model assigns no subsystems; reactions are grouped by the KEGG pathway of their KEGG reaction, so a group may be only a fragment of its pathway. Arrows are two-way because the pipeline did not curate directions.

1. 2-(Nomega-L-arginino)succinate arginine-lyase (fumarate-forming), EC 4.3.2.1
   L-argininium(1+) + fumarate(2-) <=> (N(omega)-L-arginino)succinate(1-)  (intracellular)
   Genes: ECH_0937

2. L-Citrulline:L-aspartate ligase (AMP-forming), EC 6.3.4.5
   H(+) + diphosphate(3-) + AMP + (N(omega)-L-arginino)succinate(1-) <=> L-citrulline zwitterion + ATP + L-aspartate(1-)  (intracellular)
   Genes: ECH_0680

3. L-Glutamate:ammonia ligase (ADP-forming), EC 6.3.1.2
   H(+) + L-glutamine zwitterion + ADP + phosphate <=> NH4(+) + ATP + L-glutamate  (intracellular)
   Genes: ECH_0089 or ECH_0983

4. L-glutamate:NAD+ oxidoreductase (deaminating), EC 1.4.1.2, 1.4.1.3, 1.4.1.4
   H2O + NAD(+) + L-glutamate <=> H(+) + NADH(2-) + NH4(+) + 2-oxoglutarate  (intracellular)
   Genes: ECH_0771 or ECH_0732

5. N2-Acetyl-L-ornithine:2-oxoglutarate aminotransferase, EC 2.6.1.11
   2-oxoglutarate + N(2)-acetyl-L-ornithine zwitterion <=> 2-acetamido-5-oxopentanoate + L-glutamate  (intracellular)
   Genes: ECH_0886

6. N-acetyl-L-glutamate-5-semialdehyde:NADP+ 5-oxidoreductase (phosphrylating), EC 1.2.1.38
   H(+) + N-acetyl-L-gamma-glutamyl phosphate(3-) + NADPH <=> 2-acetamido-5-oxopentanoate + NADP(+) + phosphate  (intracellular)
   Genes: ECH_1017

7. (S)-1-pyrroline-5-carboxylate:NADP+ oxidoreductase, EC 1.5.1.12
   2 H2O + (S)-1-pyrroline-5-carboxylate + NADP(+) <=> H(+) + NADPH + L-glutamate  (intracellular)
   Genes: ECH_0667

8. (S)-1-pyrroline-5-carboxylate:NAD+ oxidoreductase, EC 1.5.1.-, 1.5.1.12
   2 H2O + (S)-1-pyrroline-5-carboxylate + NAD(+) <=> H(+) + NADH(2-) + L-glutamate  (intracellular)
   Genes: ECH_0667

9. acetyl-CoA:L-glutamate N-acetyltransferase, EC 2.1.4.1, 2.3.1.1
   H(+) + CoA + N-acetyl-L-glutamate(2-) <=> acetyl-CoA(4-) + L-glutamate  (intracellular)
   Genes: ECH_0676

10. N2-Acetyl-L-ornithine:L-glutamate N-acetyltransferase, EC 2.3.1.35
   L-ornithinium(1+) + N-acetyl-L-glutamate(2-) <=> N(2)-acetyl-L-ornithine zwitterion + L-glutamate  (intracellular)
   Genes: ECH_0676

11. N2-Acetyl-L-ornithine amidohydrolase, EC 3.5.1.14, 3.5.1.16
   H2O + N(2)-acetyl-L-ornithine zwitterion <=> L-ornithinium(1+) + acetate  (intracellular)
   Genes: ECH_0676

12. L-erythro-4-hydroxyglutamate:2-oxoglutarate aminotransferase, EC 2.6.1.1, 2.6.1.23
   2-oxoglutarate + 4-hydroxy-L-glutamate(1-) <=> L-glutamate + D-4-hydroxy-2-oxoglutarate  (intracellular)
   Genes: ECH_0732

13. D-Aspartate:2-oxoglutarate aminotransferase, EC 2.6.1.21
   4-hydroxy-L-glutamate(1-) + oxaloacetate <=> D-4-hydroxy-2-oxoglutarate + D-aspartate(1-)  (intracellular)
   Genes: ECH_0732

14. L-Glutamate 5-semialdehyde:NAD+ oxidoreductase, EC 1.5.1.12
   H2O + L-glutamic 5-semialdehyde zwitterion + NAD(+) <=> 2 H(+) + NADH(2-) + L-glutamate  (intracellular)
   Genes: ECH_0667

15. L-Glutamine amidohydrolase, EC 1.4.1.13, 1.4.7.1, 3.5.1.2, 3.5.1.38, 4.3.3.6, 6.3.5.4, 6.3.5.5
   H2O + L-glutamine zwitterion <=> NH4(+) + L-glutamate  (intracellular)
   Genes: ECH_0089 or ECH_0983

16. L-Glutamate:NADP+ oxidoreductase (deaminating), EC 1.4.1.13, 1.4.1.2, 1.4.1.3, 1.4.1.4
   H2O + NADP(+) + L-glutamate <=> H(+) + NH4(+) + 2-oxoglutarate + NADPH  (intracellular)
   Genes: ECH_0732 or ECH_0771

17. Creatinine iminohydrolase, EC 3.5.4.1, 3.5.4.21
   H(+) + creatinine + H2O <=> NH4(+) + N-methylhydantoin  (intracellular)
   Genes: ECH_0449

18. L-Proline:NAD+ 5-oxidoreductase, EC 1.5.1.2, 1.5.99.8
   H(+) + H(+) + NADH(2-) + (S)-1-pyrroline-5-carboxylate <=> L-proline + NAD(+)  (intracellular)
   Genes: ECH_0013 or ECH_0667

19. trans-4-Hydroxy-L-proline:NAD+ 5-oxidoreductase, EC 1.5.1.12, 1.5.1.2
   H(+) + H(+) + NADH(2-) + 1-pyrroline-3-hydroxy-5-carboxylate <=> NAD(+) + trans-4-hydroxy-L-proline zwitterion  (intracellular)
   Genes: ECH_0013

20. trans-4-Hydroxy-L-proline:NADP+ 5-oxidoreductase, EC 1.5.1.12, 1.5.1.2
   H(+) + H(+) + NADPH + 1-pyrroline-3-hydroxy-5-carboxylate <=> NADP(+) + trans-4-hydroxy-L-proline zwitterion  (intracellular)
   Genes: ECH_0013

21. trans-4-Hydroxy-L-proline:(acceptor) oxidoreductase, EC 1.5.-.-, 1.5.1.12, 1.5.99.8
   H(+) + FADH2 + 1-pyrroline-3-hydroxy-5-carboxylate <=> trans-4-hydroxy-L-proline zwitterion + FAD  (intracellular)
   Genes: ECH_0013

22. L-Proline:NADP+ 5-oxidoreductase, EC 1.5.1.2
   2 H(+) + (S)-1-pyrroline-5-carboxylate + NADPH <=> L-proline + NADP(+)  (intracellular)
   Genes: ECH_0013 or ECH_0667

23. L-1-Pyrroline-3-hydroxy-5-carboxylate:NADP+ oxidoreductase, EC 1.5.1.12
   2 H2O + NADP(+) + 1-pyrroline-3-hydroxy-5-carboxylate <=> H(+) + 4-hydroxy-L-glutamate(1-) + NADPH  (intracellular)
   Genes: ECH_0667

24. L-1-Pyrroline-3-hydroxy-5-carboxylate:NAD+ oxidoreductase, EC 1.5.1.-, 1.5.1.12
   2 H2O + NAD(+) + 1-pyrroline-3-hydroxy-5-carboxylate <=> H(+) + NADH(2-) + 4-hydroxy-L-glutamate(1-)  (intracellular)
   Genes: ECH_0667

25. L-erythro-4-Hydroxyglutamate:NAD+ oxidoreductase, EC 1.5.1.12, 1.5.99.8
   H2O + L-4-hydroxyglutamate semialdehyde + NAD(+) <=> 2 H(+) + NADH(2-) + 4-hydroxy-L-glutamate(1-)  (intracellular)
   Genes: ECH_0667

26. L-proline:(acceptor) oxidoreductase, EC 1.5.99.8
   H(+) + AH2 + (S)-1-pyrroline-5-carboxylate <=> L-proline + an oxidized electron acceptor  (intracellular)
   Genes: ECH_0667 or ECH_0013

27. ATP:N-acetyl-L-glutamate 5-phosphotransferase, EC 2.7.2.8
   ATP + N-acetyl-L-glutamate(2-) <=> N-acetyl-L-gamma-glutamyl phosphate(3-) + ADP  (intracellular)
   Genes: ECH_0594

Subsystem: Arginine and proline metabolism